Organism: Bos taurus
Category: Metabolite Pathway / Metabolic
Propagated by homology from SMP0015297

## Summary
Phosphatidylethanolamines (PE) are a class of phospholipids that incorporate a phosphoric acid headgroup into a diacylglycerol backbone. They are the second most abundant phospholipid in eukaryotic cell membranes, and contrary to phosphatidylcholine, it is concentrated with phosphatidylserine in the cell membrane's inner leaflet. In the visualization, all enzymes that are dark green in colour are membrane-localized. The first pathway synthesizes phosphatidylethanolamine from ethanolamine via the Kennedy pathway. First, the cytosol-localized enzyme choline/ethanolamine kinase catalyzes the conversion of choline into phosphocholine. Second, choline-phosphate cytidylyltransferase, localized to the endoplasmic reticulum membrane, catalyzes the conversion of phosphocholine to CDP-choline. Last, choline/ethanolaminephosphotransferase catalyzes phosphatidylcholine biosynthesis from CDP-choline. It requires either magnesium or manganese ions as cofactors. Phosphatidylethanolamine is also synthesized from phosphatidylserine at the mitochondrial inner membrane by phosphatidylserine decarboxylase. Phosphatidylserine, itself, is synthesized using a base-exchange reaction with phosphatidylcholine. This reaction is catalyzed by phosphatidylserine synthase which is located in the endoplasmic reticulum membrane.

## Proteins
Phosphatidylserine decarboxylase proenzyme, mitochondrial (PISD, Q58DH2); Ethanolamine-phosphate cytidylyltransferase (PCYT2, Q5EA75); Choline kinase alpha (CHKA, F1MI39); Phosphatidylserine synthase 1 (PTDSS1, Q2KHY9); Ethanolaminephosphotransferase 1 (SELENOI, Q17QM4)

## Metabolites
Adenosine diphosphate; Adenosine triphosphate; CDP-Ethanolamine; Carbon dioxide; Choline; Cytidine monophosphate; Cytidine triphosphate; DG(18:2(9Z,12Z)/18:3(9Z,12Z,15Z)/0:0); Ethanolamine; Hydrogen Ion; L-Serine; O-Phosphoethanolamine; PC(18:2(9Z,12Z)/18:3(9Z,12Z,15Z)); PE(18:2(9Z,12Z)/18:3(9Z,12Z,15Z)); PS(18:2(9Z,12Z)/18:3(9Z,12Z,15Z)); Pyrophosphate

## Steps
1. PC(18:2(9Z,12Z)/18:3(9Z,12Z,15Z)) + L-Serine => PS(18:2(9Z,12Z)/18:3(9Z,12Z,15Z)) + Choline; enzyme: Phosphatidylserine synthase 1 (PTDSS1); EC 2.7.8.-
2. Transport: PS(18:2(9Z,12Z)/18:3(9Z,12Z,15Z)) [Endoplasmic Reticulum Membrane] => PS(18:2(9Z,12Z)/18:3(9Z,12Z,15Z)) [Mitochondrial Inner Membrane]
3. PS(18:2(9Z,12Z)/18:3(9Z,12Z,15Z)) => PE(18:2(9Z,12Z)/18:3(9Z,12Z,15Z)) + Carbon dioxide; enzyme: Phosphatidylserine decarboxylase proenzyme, mitochondrial (PISD)
4. Transport: PE(18:2(9Z,12Z)/18:3(9Z,12Z,15Z)) [Endoplasmic Reticulum Membrane] => PE(18:2(9Z,12Z)/18:3(9Z,12Z,15Z)) [Mitochondrial Inner Membrane]
5. Ethanolamine + Adenosine triphosphate => Adenosine diphosphate + Hydrogen Ion + O-Phosphoethanolamine; enzyme: Choline kinase alpha (CHKA); EC 2.7.1.82
6. Cytidine triphosphate + O-Phosphoethanolamine => CDP-Ethanolamine + Pyrophosphate; enzyme: Ethanolamine-phosphate cytidylyltransferase (PCYT2); EC 2.7.7.14
7. CDP-Ethanolamine + DG(18:2(9Z,12Z)/18:3(9Z,12Z,15Z)/0:0) => Cytidine monophosphate + PE(18:2(9Z,12Z)/18:3(9Z,12Z,15Z)); enzyme: Ethanolaminephosphotransferase 1 (SELENOI)

## Linked pathways
Phosphatidylcholine Biosynthesis via PC(18:2(9Z,12Z)/18:3(9Z,12Z,15Z))

## References
PMID 19393038, PMID 16305752, PMID 6859873

Pathway: Phosphatidylethanolamine Biosynthesis PE(18:2(9Z,12Z)/18:3(9Z,12Z,15Z)) (SMP0082441, PW083459)